Achromobacter xylosoxidans GCF_001654705.1 (cristalzucsd/Achromobacter_xylosoxidans): Oxidative Phosphorylation
Organism: Achromobacter xylosoxidans
31 reactions and 73 genes.
The model file names no subsystems; reactions are grouped by the subsystem or pathway that their identifiers have in BiGG, VMH, KEGG or MetaCyc, so a group may be only a fragment of its pathway.

1. Thioredoxin reductase (NADPH), EC 1.8.1.9, 1.6.4.5
   H+ + Oxidized thioredoxin + NADPH => NADP+ + Reduced thioredoxin  (cytoplasm)
   Genes: G_WP_064525951__46__1 or G_WP_054501713__46__1 or G_WP_064528101__46__1 or G_WP_049073455__46__1

2. Cytochrome oxidase bd (ubiquinol-8: 2 protons) (periplasm)
   2 H+ [cytoplasm] + 0.5 O2 [cytoplasm] + Ubiquinol-8 [cytoplasm] => 2 H+ [periplasm] + H2O [cytoplasm] + Ubiquinone-8 [cytoplasm]
   Genes: (G_WP_054501783__46__1 or G_WP_054414937__46__1 or G_WP_054500402__46__1) and (G_WP_054501782__46__1 or G_WP_064524731__46__1 or G_WP_064524021__46__1) and G_WP_054474887__46__1

3. L-Lactate dehydrogenase (ubiquinone), EC 1.1.2.3
   Ubiquinone-8 + L-Lactate => Ubiquinol-8 + Pyruvate  (cytoplasm)
   Genes: G_WP_054418839__46__1 or G_WP_081273647__46__1 or G_WP_064526697__46__1 or G_WP_064527060__46__1 or G_WP_064525070__46__1 or G_WP_054500384__46__1

4. Pyruvate oxidase
   H2O + Ubiquinone-8 + Pyruvate => Acetate + Ubiquinol-8 + CO2  (cytoplasm)
   Genes: G_WP_064525891__46__1

5. NADPH Quinone Reductase (Ubiquinone-8)
   H+ + Ubiquinone-8 + NADPH => Ubiquinol-8 + NADP+  (cytoplasm)
   Genes: G_WP_064525984__46__1 or G_WP_064527661__46__1 or G_WP_049072054__46__1 or I6I48_RS11290

6. Quinol monooxygenase (Ubiquinol-8)
   2 O2 + Ubiquinol-8 => 2 H+ + 2 Superoxide anion + Ubiquinone-8  (cytoplasm)

7. Hydrogenase (ubiquinone-8: 2 protons) (periplasm)
   2 H+ [cytoplasm] + Ubiquinone-8 [cytoplasm] + Hydrogen [cytoplasm] => 2 H+ [periplasm] + Ubiquinol-8 [cytoplasm]
   Genes: G_WP_064525986__46__1 or G_WP_064525986__46__1

8. Cytochrome oxidase bo3 (ubiquinol-8: 4 protons) (periplasm)
   4 H+ [cytoplasm] + 0.5 O2 [cytoplasm] + Ubiquinol-8 [cytoplasm] => 4 H+ [periplasm] + H2O [cytoplasm] + Ubiquinone-8 [cytoplasm]
   Genes: (cyoB or G_WP_054415286__46__1) and (cyoA or cyoA or G_WP_064527038__46__1) and (cyoC or G_WP_054415284__46__1) and (G_WP_054415283__46__1 or cyoD)

9. NADH dehydrogenase (ubiquinone-8 & 3 protons) (periplasm), EC 1.6.5.3
   4 H+ [cytoplasm] + Ubiquinone-8 [cytoplasm] + NADH [cytoplasm] => 3 H+ [periplasm] + NAD+ [cytoplasm] + Ubiquinol-8 [cytoplasm]
   Genes: G_WP_054416785__46__1

10. NADH dehydrogenase (ubiquinone-8 )
   H+ + Ubiquinone-8 + NADH => NAD+ + Ubiquinol-8  (cytoplasm)
   Genes: G_WP_054415094__46__1 or (G_WP_064525986__46__1 and G_WP_049072038__46__1 and I6I48_RS11245 and nuoE and G_WP_006393405__46__1 and G_WP_054501603__46__1 and nuoH and nuoI and G_WP_049072046__46__1 and nuoK and G_WP_064525984__46__1 and I6I48_RS11290 and G_WP_049072054__46__1)

11. Polyphosphate kinase
   ATP + Diphosphate => Inorganic triphosphate + ADP  (cytoplasm)
   Genes: G_WP_054501109__46__1

12. Polyphosphate kinase
   Phosphate + ATP => ADP + Diphosphate  (cytoplasm)
   Genes: G_WP_054501109__46__1

13. D-lactate dehydrogenase
   Ubiquinone-8 + D-Lactate => Ubiquinol-8 + Pyruvate  (cytoplasm)
   Genes: G_WP_054500675__46__1

14. Succinate dehydrogenase (irreversible)
   Ubiquinone-8 + Succinate => Ubiquinol-8 + Fumarate  (cytoplasm)
   Genes: G_WP_042792451__46__1 and G_WP_054501497__46__1 and G_WP_054501499__46__1 and G_WP_054501498__46__1 and G_WP_049077540__46__1 and G_WP_064527318__46__1

15. ATP synthase (four protons for one ATP) (periplasm), EC 3.6.3.14
   4 H+ [periplasm] + ADP [cytoplasm] + Phosphate [cytoplasm] <=> 3 H+ [cytoplasm] + ATP [cytoplasm] + H2O [cytoplasm]
   Genes: atpB and atpB and atpB and G_WP_049070834__46__1 and G_WP_049070835__46__1 and G_WP_049070835__46__1 and (G_WP_006386768__46__1 or G_WP_006386768__46__1) and G_WP_049070837__46__1

16. Glycerol-3-phosphate dehydrogenase (ubiquinone-8)
   Glycerol 3-phosphate + Ubiquinone-8 => Dihydroxyacetone phosphate + Ubiquinol-8  (cytoplasm)
   Genes: G_WP_054502721__46__1

17. Formate dehydrogenase (quinone-8) (periplasm)
   2 H+ [cytoplasm] + Formate [periplasm] + Ubiquinone-8 [cytoplasm] => H+ [periplasm] + Ubiquinol-8 [cytoplasm] + CO2 [periplasm]
   Genes: G_WP_155755547__46__1 and (G_WP_054435021__46__1 or G_WP_054435021__46__1) and G_WP_049070779__46__1

18. NAD(P) transhydrogenase (periplasm), EC 1.6.1.1
   2 H+ [periplasm] + NADP+ [cytoplasm] + NADH [cytoplasm] => 2 H+ [cytoplasm] + NAD+ [cytoplasm] + NADPH [cytoplasm]
   Genes: G_WP_054501340__46__1 and G_WP_064524173__46__1

19. NAD transhydrogenase, EC 1.6.1.3, 1.6.1.2, 1.6.1.1
   NAD+ + NADPH => NADP+ + NADH  (cytoplasm)
   Genes: G_WP_054501340__46__1 and G_WP_049072509__46__1 and G_WP_064524173__46__1

20. Crotonobetaine-CoA Ligase
   Crotonobetaine + ATP + CoA => ADP + Phosphate + Crotonobetainyl-CoA  (cytoplasm)
   Genes: G_WP_064525263__46__1

21. Carnityl-CoA dehydratse, EC 4.2.1.149
   L-Carnitinyl-CoA <=> H2O + Crotonobetainyl-CoA  (cytoplasm)
   Genes: G_WP_054416447__46__1

22. D-Carnitine-CoA Ligase
   ATP + D-Carnitine + CoA => ADP + Phosphate + D-carnitinyl-CoA  (cytoplasm)
   Genes: G_WP_064525263__46__1

23. Carnitine-CoA racemase, EC 5.1.1
   L-Carnitinyl-CoA <=> D-carnitinyl-CoA  (cytoplasm)
   Genes: G_WP_054416447__46__1

24. Carnitine-CoA Ligase
   ATP + L-Carnitine + CoA => ADP + Phosphate + L-Carnitinyl-CoA  (cytoplasm)
   Genes: G_WP_064525263__46__1

25. Glucose dehydrogenase (ubiquinone-8 as acceptor) (periplasm)
   H2O [periplasm] + D-Glucose [periplasm] + Ubiquinone-8 [cytoplasm] => H+ [periplasm] + D-Gluconate [periplasm] + Ubiquinol-8 [cytoplasm]
   Genes: G_WP_054502591__46__1

26. Nitrite Reductase (NADH), EC 1.7.1.4, 1.7.1.15
   5 H+ + 3 NADH + Nitrite => 3 NAD+ + Ammonium + 2 H2O  (cytoplasm)
   Genes: G_WP_054415261__46__1 and G_WP_064528731__46__1

27. Glycerol-3-phosphate dehydrogenase (demethylmenaquinone-8), EC 1.1.99.5
   Glycerol 3-phosphate + 2-Demethylmenaquinone 8 => Dihydroxyacetone phosphate + 2-Demethylmenaquinol 8  (cytoplasm)
   Genes: G_WP_064524025__46__1

28. Dimethyl sulfoxide reductase (Demethylmenaquinol 8)
   2-Demethylmenaquinol 8 + Dimethyl sulfoxide => 2-Demethylmenaquinone 8 + H2O + Dimethyl sulfide  (cytoplasm)
   Genes: G_WP_049074705__46__1 and G_WP_054504036__46__1 and G_WP_155755624__46__1

29. Hydrogenase (Demethylmenaquinone-8: 2 protons) (periplasm), EC 1.18.99.1
   2 H+ [cytoplasm] + 2-Demethylmenaquinone 8 [cytoplasm] + Hydrogen [cytoplasm] => 2 H+ [periplasm] + 2-Demethylmenaquinol 8 [cytoplasm]
   Genes: G_WP_049074705__46__1

30. Dimethyl sulfoxide reductase (Demethylmenaquinol 8) (periplasm)
   Dimethyl sulfoxide [periplasm] + 2-Demethylmenaquinol 8 [cytoplasm] => H2O [periplasm] + Dimethyl sulfide [periplasm] + 2-Demethylmenaquinone 8 [cytoplasm]
   Genes: G_WP_063569016__46__1 and G_WP_063580505__46__1

31. Trimethylamine N-oxide reductase (demethylmenaquinol 8) (periplasm)
   H+ [periplasm] + Trimethylamine N-oxide [periplasm] + 2-Demethylmenaquinol 8 [cytoplasm] => H2O [periplasm] + Trimethylamine [periplasm] + 2-Demethylmenaquinone 8 [cytoplasm]
   Genes: G_WP_063580505__46__1 and G_WP_063569016__46__1